One subsystem of AGORA2 Streptococcus agalactiae GB00986, a genome-scale metabolic model of Streptococcus agalactiae GB00986, version 2.01: 18 reactions and 25 genes.

reaction | equation | compartment | EC | gene rule | PMID
Hexosaminidase | N,N-diacetylchitobiose + H2O ⇌ 2 N-acetyl-D-glucosamine | cytosol | 3.2.1.52 | SAG0376_RS112930 or SAG0376_RS118895 | -
N-Acetylglucosamine Kinase | N-acetyl-D-glucosamine + ATP → N-acetyl-D-glucosamine 6-phosphate(2-) + ADP + H+ | cytosol | 2.7.1.59 | - | -
Phosphoacetylglucosamine Mutase | N-acetyl-D-glucosamine 6-phosphate(2-) ⇌ N-Acetyl-D-glucosamine 1-phosphate | cytosol | 5.4.2.3 | QOR44_RS05900 [WP_000077187.1] or SAG0376_RS111695 | -
UDP-N-Acetylglucosamine Diphosphorylase | N-Acetyl-D-glucosamine 1-phosphate + H+ + UTP → Diphosphate + UDP-N-acetyl-alpha-D-glucosamine(2-) | cytosol | 2.7.7.23 | 1154967.3.1037_5_4.peg | -
UDP-N-acetylglucosamine 2-epimerase | UDP-N-acetyl-alpha-D-glucosamine(2-) ⇌ UDP-N-acetyl-D-mannosamine | cytosol | 5.1.3.14 | SAG0376_RS118270 or WP_000717643.1 | -
beta-1,4-N-acetylmannosaminyltransferase | UDP-N-acetyl-D-mannosamine + Undecaprenyl diphospho N-acetyl-glucosamine ⇌ N-Acetyl-beta-D-mannosaminyl-1,4-N-acetyl-D- glucosaminyldiphosphoundecaprenol + H+ + UDP | cytosol | 2.4.1.187 | - | -
UDP-N-acetyl-D-glucosamine 2-epimerase (Hydrolysis) | H2O + UDP-N-acetyl-alpha-D-glucosamine(2-) ⇌ N-acetyl-D-mannosamine + H+ + UDP | cytosol | 3.2.1.183, 5.1.3.14, 5.1.3.7 | SAG0376_RS118270 or WP_000717643.1 | -
N-acetylneuraminate synthase | N-acetyl-D-mannosamine + H2O + Phosphoenolpyruvate → N-acetylneuraminate + phosphate | cytosol | 2.5.1.56, 4.1.3.19 | WP_000262522.1 or SAG0376_RS118275 | -
N-Acetylneuraminate lyase | N-acetylneuraminate → N-acetyl-D-mannosamine + Pyruvate | cytosol | 4.1.3.3 | (WP_000654093.1 or SAG0376_RS110740) or (SAG0376_RS110740 or WP_000654093.1) | -
N-Acetyl-D-Mannosamine Kinase | N-acetyl-D-mannosamine + ATP → N-acetyl-D-mannosamine 6-phosphate(2-) + ADP + H+ | cytosol | 2.7.1.60 | SAG0376_RS110745 | -
N-acetylmannosamine 6-phosphate epimerase | N-acetyl-D-mannosamine 6-phosphate(2-) ⇌ N-acetyl-D-glucosamine 6-phosphate(2-) | cytosol | 5.1.3.9 | WP_001120326.1 or SAG0376_RS110710 | -
N-Acetylglucosamine-6-Phosphate Deacetylase | N-acetyl-D-glucosamine 6-phosphate(2-) + H2O → Acetate + D-Glucosamine 6-phosphate | cytosol | 3.5.1.25 | nagA [WP_000170470.1] or SAG0376_RS116035 | -
Glucosamine-6-Phosphate Deaminase | D-Glucosamine 6-phosphate + H2O → D-Fructose 6-phosphate + Ammonium | cytosol | 3.5.99.6 | SAG0376_RS113685 or WP_001263956.1 | -
Glutamine-Fructose-6-Phosphate Transaminase | D-Fructose 6-phosphate + L-glutamine → D-Glucosamine 6-phosphate + L-glutamate | cytosol | 2.6.1.16 | 1154967.3.1538.peg | -
CMP Sialic Acid Synthase | N-acetylneuraminate + CTP → CMP-N-acetyl-beta-neuraminate(2-) + Diphosphate | cytosol | 2.7.7.43 | SAG0376_RS118260 | -
UDP-N-Acetylglucosamine 4-Epimerase | UDP-N-acetyl-alpha-D-glucosamine(2-) ⇌ UDP-N-acetyl-D-galactosamine(2-) | cytosol | 5.1.3.7 | SAG0376_RS116120 | -
UDP-N-acetylglucosamine 1-carboxyvinyltransferase (EC 2.5.1.7) | Phosphoenolpyruvate + UDP-N-acetyl-alpha-D-glucosamine(2-) ⇌ phosphate + UDP-N-acetyl-3-O-(1-carboxyvinyl)-D-glucosamine | cytosol | 2.5.1.7 | WP_000357884.1 or SAG0376_RS117835 or WP_001226236.1 or SAG0376_RS117720 | -
UDPglucosamine 4-epimerase | UDP-glucosamine ⇌ UDP-galactosamine | cytosol | - | SAG0376_RS116120 | -

Genes: QOR44_RS05900, SAG0376_RS111695, WP_000262522.1, SAG0376_RS118275, WP_000654093.1, SAG0376_RS110740, nagA, SAG0376_RS116035, SAG0376_RS112930, SAG0376_RS118895, WP_001120326.1, SAG0376_RS110710, SAG0376_RS110745, SAG0376_RS118260, SAG0376_RS116120, SAG0376_RS113685, WP_001263956.1, 1154967.3.1538.peg, SAG0376_RS118270, WP_000717643.1, WP_000357884.1, SAG0376_RS117835, WP_001226236.1, SAG0376_RS117720, 1154967.3.1037_5_4.peg

Subsystem: Aminosugar metabolism